Amino sugar and nucleotide sugar metabolism in an organism or community that the file does not name
Subsystem of bin14.mdl (vicru93/Community-scale-metabolic-modelling-in-AD), a genome-scale metabolic model of an organism or community that the file does not name. It holds 13 reactions and 27 genes.
The model file names no subsystems; reactions are grouped by the subsystem or pathway that their identifiers have in BiGG, VMH, KEGG or MetaCyc, so a group may be only a fragment of its pathway.

1. CDPglucose 4,6-hydro-lyase, EC 4.2.1.45
   CDP-glucose → H2O + CDP-4-dehydro-6-deoxy-D-glucose  (cytosol)
   Genes: Caproiciproducens_faecalis.CDS.3562_mRNA and Caproiciproducens_faecalis.CDS.3562

2. N-Acetyl-D-glucosamine 6-phosphate 2-epimerase, EC 5.1.3.9
   N-Acetyl-D-glucosamine 6-phosphate ⇌ N-Acetylmannosamine 6-phosphate  (cytosol)
   Genes: Caproiciproducens_faecalis.CDS.1594_mRNA and Caproiciproducens_faecalis.CDS.1594

3. chitobiose N-acetylglucosaminohydrolase, EC 3.2.1.52
   H2O + Chitobiose → 2 N-Acetyl-D-glucosamine  (cytosol)
   Genes: Caproiciproducens_faecalis.CDS.165_mRNA and Caproiciproducens_faecalis.CDS.166 and Caproiciproducens_faecalis.CDS.165 and Caproiciproducens_faecalis.CDS.166_mRNA and Caproiciproducens_faecalis.CDS.2473 and Caproiciproducens_faecalis.CDS.2473_mRNA

4. Acetyl-CoA:D-glucosamine-1-phosphate N-acetyltransferase, EC 2.3.1.157
   Acetyl-CoA + D-Glucosamine1-phosphate → CoA + H+ + N-Acetyl-D-glucosamine1-phosphate  (cytosol)
   Genes: Caproiciproducens_faecalis.CDS.1394_mRNA and Caproiciproducens_faecalis.CDS.2193 and Caproiciproducens_faecalis.CDS.1394

5. UTP:N-acetyl-alpha-D-glucosamine-1-phosphate uridylyltransferase, EC 2.7.7.23
   UTP + N-Acetyl-D-glucosamine1-phosphate → PPi + UDP-N-acetylglucosamine  (cytosol)
   Genes: Caproiciproducens_faecalis.CDS.1394_mRNA and Caproiciproducens_faecalis.CDS.2193 and Caproiciproducens_faecalis.CDS.1394

6. UDP-N-acetyl-D-glucosamine 2-epimerase, EC 5.1.3.14, 3.2.1.183
   H2O + UDP-N-acetylglucosamine → UDP + N-Acetyl-D-mannosamine  (cytosol)
   Genes: Caproiciproducens_faecalis.CDS.1326_mRNA and Caproiciproducens_faecalis.CDS.1326

7. UDP-N-acetyl-D-glucosamine 2-epimerase, EC 5.1.3.14
   UDP-N-acetylglucosamine ⇌ UDP-N-acetyl-D-mannosamine  (cytosol)
   Genes: Caproiciproducens_faecalis.CDS.1326_mRNA and Caproiciproducens_faecalis.CDS.1326

8. Phosphoenolpyruvate:UDP-N-acetyl-D-glucosamine 1-carboxyvinyl-transferase, EC 2.5.1.7
   UDP-N-acetylglucosamine + Phosphoenolpyruvate → Phosphate + UDP-N-acetylglucosamine enolpyruvate  (cytosol)
   Genes: Caproiciproducens_faecalis.CDS.605_mRNA and Caproiciproducens_faecalis.CDS.605

9. UDP-N-acetylmuramate:NADP+ oxidoreductase, EC 1.3.1.98, 1.1.1.158
   NADPH + H+ + UDP-N-acetylglucosamine enolpyruvate → NADP + UDP-MurNAc  (cytosol)

10. UDP-N-acetyl-D-glucosamine:NAD+ 6-oxidoreductase, EC 1.1.1.136
   H2O + 2 NAD + UDP-N-acetylglucosamine ⇌ 2 NADH + 3 H+ + UDP-N-acetyl-D-glucosaminouronate  (cytosol)
   Genes: Caproiciproducens_faecalis.CDS.1490_mRNA and Caproiciproducens_faecalis.CDS.1490

11. UDP-N-acetyl-D-glucosamine 4-epimerase, EC 5.1.3.2, 5.1.3.7
   UDP-N-acetylglucosamine → UDP-N-acetyl-D-galactosamine  (cytosol)

12. D-Glucosamine 1-phosphate 1,6-phosphomutase, EC 5.4.2.10
   D-Glucosamine1-phosphate ⇌ D-Glucosamine phosphate  (cytosol)
   Genes: Caproiciproducens_faecalis.CDS.2437_mRNA and Caproiciproducens_faecalis.CDS.1024_mRNA and Caproiciproducens_faecalis.CDS.2437 and Caproiciproducens_faecalis.CDS.1024

13. D-glucosamine-6-phosphate aminohydrolase (ketol isomerizing), EC 3.5.99.6
   H2O + D-Glucosamine phosphate → NH3 + D-fructose-6-phosphate  (cytosol)
   Genes: (Caproiciproducens_faecalis.CDS.1661 and Caproiciproducens_faecalis.CDS.1661_mRNA) or (Caproiciproducens_faecalis.CDS.2594_mRNA and Caproiciproducens_faecalis.CDS.2594)